Pre-synaptic neuron GSMM (SchroederLabWSU/ecMMU1868-TPS): Reactions with no subsystem (part 4 of 6)
Organism: Mus musculus
2040 reactions and 1850 genes.

- prot_pool -> prot_F6V7S2 in the cytoplasm. usage_prot_F6V7S2, encoded by Tecrl.
- prot_pool -> prot_F6VNW5 in the cytoplasm. usage_prot_F6VNW5, encoded by Gclm.
- prot_pool -> prot_F6VVY4 in the cytoplasm. usage_prot_F6VVY4, encoded by Slc25a1.
- prot_pool -> prot_F6W623 in the cytoplasm. usage_prot_F6W623, encoded by Kmt2b.
- prot_pool -> prot_F6WPW1 in the cytoplasm. usage_prot_F6WPW1, encoded by Srd5a3.
- prot_pool -> prot_F6X1K1 in the cytoplasm. usage_prot_F6X1K1, encoded by Chpt1.
- prot_pool -> prot_F6X3X7 in the cytoplasm. usage_prot_F6X3X7, encoded by Uggt2.
- prot_pool -> prot_F6X9A4 in the cytoplasm. usage_prot_F6X9A4, encoded by Inpp5e.
- prot_pool -> prot_F6X9C5 in the cytoplasm. usage_prot_F6X9C5, encoded by Ids.
- prot_pool -> prot_F6Y6Q2 in the cytoplasm. usage_prot_F6Y6Q2, encoded by Phospho1.
- prot_pool -> prot_F6YUH3 in the cytoplasm. usage_prot_F6YUH3, encoded by Bcat1.
- prot_pool -> prot_F6Z9B9 in the cytoplasm. usage_prot_F6Z9B9, encoded by Ces2h.
- prot_pool -> prot_F6ZFT1 in the cytoplasm. usage_prot_F6ZFT1, encoded by Ndufab1.
- prot_pool -> prot_F6ZLZ4 in the cytoplasm. usage_prot_F6ZLZ4, encoded by Dpys.
- prot_pool -> prot_F6ZSB7 in the cytoplasm. usage_prot_F6ZSB7, encoded by Phgdh.
- prot_pool -> prot_F7AUJ6 in the cytoplasm. usage_prot_F7AUJ6, encoded by Slc7a9.
- prot_pool -> prot_F7B6K4 in the cytoplasm. usage_prot_F7B6K4, encoded by Pank4.
- prot_pool -> prot_F7B9W9 in the cytoplasm. usage_prot_F7B9W9, encoded by Cyp2a5.
- prot_pool -> prot_F7BJL0 in the cytoplasm. usage_prot_F7BJL0, encoded by Lss.
- prot_pool -> prot_F7BP55 in the cytoplasm. usage_prot_F7BP55, encoded by Ak2.
- prot_pool -> prot_F7C5U2 in the cytoplasm. usage_prot_F7C5U2, encoded by Scarb1.
- prot_pool -> prot_F7CFA5 in the cytoplasm. usage_prot_F7CFA5, encoded by Glud1.
- prot_pool -> prot_F8VPK6 in the cytoplasm. usage_prot_F8VPK6, encoded by Xylt1.
- prot_pool -> prot_F8VPQ2 in the cytoplasm. usage_prot_F8VPQ2, encoded by Rbp1.
- prot_pool -> prot_F8VPQ6 in the cytoplasm. usage_prot_F8VPQ6, encoded by Alpi.
- prot_pool -> prot_F8VQK3 in the cytoplasm. usage_prot_F8VQK3, encoded by Gucy1a2.
- prot_pool -> prot_F8VQM0 in the cytoplasm. usage_prot_F8VQM0, encoded by Akp3.
- prot_pool -> prot_F8WH73 in the cytoplasm. usage_prot_F8WH73, encoded by Hal.
- prot_pool -> prot_F8WHK6 in the cytoplasm. usage_prot_F8WHK6, encoded by Phykpl.
- prot_pool -> prot_F8WHW6 in the cytoplasm. usage_prot_F8WHW6, encoded by Pip5k1c.
- prot_pool -> prot_F8WI37 in the cytoplasm. usage_prot_F8WI37, encoded by Kmt2c.
- prot_pool -> prot_F8WI62 in the cytoplasm. usage_prot_F8WI62, encoded by B3gnt9.
- prot_pool -> prot_F8WK01 in the cytoplasm. usage_prot_F8WK01, encoded by Gcnt7.
- prot_pool -> prot_G3UW30 in the cytoplasm. usage_prot_G3UW30, encoded by Gbe1.
- prot_pool -> prot_G3UWD3 in the cytoplasm. usage_prot_G3UWD3, encoded by Bdh2.
- prot_pool -> prot_G3UWI7 in the cytoplasm. usage_prot_G3UWI7, encoded by B3gnt2.
- prot_pool -> prot_G3UX86 in the cytoplasm. usage_prot_G3UX86, encoded by Nsf.
- prot_pool -> prot_G3UXC5 in the cytoplasm. usage_prot_G3UXC5, encoded by Pepd.
- prot_pool -> prot_G3UXD2 in the cytoplasm. usage_prot_G3UXD2, encoded by Cp.
- prot_pool -> prot_G3UXJ8 in the cytoplasm. usage_prot_G3UXJ8, encoded by Acot8.
- prot_pool -> prot_G3UXV3 in the cytoplasm. usage_prot_G3UXV3, encoded by Sdr42e1.
- prot_pool -> prot_G3UXV8 in the cytoplasm. usage_prot_G3UXV8, encoded by Cyb5r1.
- prot_pool -> prot_G3UXW8 in the cytoplasm. usage_prot_G3UXW8, encoded by Tpo.
- prot_pool -> prot_G3UXX3 in the cytoplasm. usage_prot_G3UXX3, encoded by Spr.
- prot_pool -> prot_G3UXY9 in the cytoplasm. usage_prot_G3UXY9, encoded by Enpp2.
- prot_pool -> prot_G3UYA2 in the cytoplasm. usage_prot_G3UYA2, encoded by Dctd.
- prot_pool -> prot_G3UYS7 in the cytoplasm. usage_prot_G3UYS7, encoded by Ces3b.
- prot_pool -> prot_G3UYV3 in the cytoplasm. usage_prot_G3UYV3, encoded by Guk1.
- prot_pool -> prot_G3UZZ9 in the cytoplasm. usage_prot_G3UZZ9, encoded by Shmt1.
- prot_pool -> prot_G3X8Q9 in the cytoplasm. usage_prot_G3X8Q9, encoded by Cyp2b10.
- prot_pool -> prot_G3XA26 in the cytoplasm. usage_prot_G3XA26, encoded by Ca7.
- prot_pool -> prot_G3XA48 in the cytoplasm. usage_prot_G3XA48, encoded by Idi1.
- prot_pool -> prot_G5E8F4 in the cytoplasm. usage_prot_G5E8F4, encoded by Fpgt.
- prot_pool -> prot_G5E8H9 in the cytoplasm. usage_prot_G5E8H9, encoded by Rdh19.
- prot_pool -> prot_G5E8W7 in the cytoplasm. usage_prot_G5E8W7, encoded by Ppt2.
- prot_pool -> prot_G8DXH6 in the cytoplasm. usage_prot_G8DXH6, encoded by Acot7.
- prot_pool -> prot_G8DXR6 in the cytoplasm. usage_prot_G8DXR6, encoded by Atp5f1e.
- prot_pool -> prot_H3BJ49 in the cytoplasm. usage_prot_H3BJ49, encoded by Cers5.
- prot_pool -> prot_H3BJL6 in the cytoplasm. usage_prot_H3BJL6, encoded by Esd.
- prot_pool -> prot_H3BJV5 in the cytoplasm. usage_prot_H3BJV5, encoded by Fh1.
- prot_pool -> prot_H3BKR7 in the cytoplasm. usage_prot_H3BKR7, encoded by Cds2.
- prot_pool -> prot_H3BKZ9 in the cytoplasm. usage_prot_H3BKZ9, encoded by Cers4.
- prot_pool -> prot_H3BL08 in the cytoplasm. usage_prot_H3BL08, encoded by Cers6.
- prot_pool -> prot_H7BX88 in the cytoplasm. usage_prot_H7BX88, encoded by Crat.
- prot_pool -> prot_H7BXC3 in the cytoplasm. usage_prot_H7BXC3, encoded by Tpi1.
- prot_pool -> prot_I6L9A6 in the cytoplasm. usage_prot_I6L9A6, encoded by Mtmr7.
- prot_pool -> prot_I7HIF3 in the cytoplasm. usage_prot_I7HIF3, encoded by Atp1b2.
- prot_pool -> prot_I7HPX6 in the cytoplasm. usage_prot_I7HPX6, encoded by Uqcrq.
- prot_pool -> prot_J3QMC6 in the cytoplasm. usage_prot_J3QMC6, encoded by Gmds.
- prot_pool -> prot_J3QMX0 in the cytoplasm. usage_prot_J3QMX0, encoded by Rpp14.
- prot_pool -> prot_J3QN31 in the cytoplasm. usage_prot_J3QN31, encoded by Adss1.
- prot_pool -> prot_J3QP71 in the cytoplasm. usage_prot_J3QP71, encoded by Bsg.
- H+ [synaptic cleft] + (S)-Lactate [synaptic cleft] + 62.8954 prot_J3QP71 [cytoplasm] -> H+ [presynaptic cytoplasm] + (S)-Lactate [presynaptic cytoplasm]. Lactate transport, prec, encoded by Bsg.
- prot_pool -> prot_J3QPZ9 in the cytoplasm. usage_prot_J3QPZ9, encoded by Eno3.
- prot_pool -> prot_K0J1C6 in the cytoplasm. usage_prot_K0J1C6, encoded by Extl2.
- prot_pool -> prot_K3W4Q2 in the cytoplasm. usage_prot_K3W4Q2, encoded by Dio3.
- prot_pool -> prot_K3W4S6 in the cytoplasm. usage_prot_K3W4S6, encoded by Gyg1.
- prot_pool -> prot_K9J7B2 in the cytoplasm. usage_prot_K9J7B2, encoded by Ugt1a6b.
- prot_pool -> prot_L7N466 in the cytoplasm. usage_prot_L7N466, encoded by Mthfsl.
- prot_pool -> prot_M0QWG6 in the cytoplasm. usage_prot_M0QWG6, encoded by Pde6d.
- prot_pool -> prot_M4KB43 in the cytoplasm. usage_prot_M4KB43, encoded by Kmt2e.
- prot_pool -> prot_O08650 in the cytoplasm. usage_prot_O08650, encoded by Has3.
- prot_pool -> prot_O08832 in the cytoplasm. usage_prot_O08832, encoded by Galnt4.
- prot_pool -> prot_O08908 in the cytoplasm. usage_prot_O08908, encoded by Pik3r2.
- prot_pool -> prot_O09101 in the cytoplasm. usage_prot_O09101, encoded by Pigf.
- prot_pool -> prot_O09111 in the cytoplasm. usage_prot_O09111, encoded by Ndufb11.
- prot_pool -> prot_O09114 in the cytoplasm. usage_prot_O09114, encoded by Ptgds.
- prot_pool -> prot_O09160 in the cytoplasm. usage_prot_O09160, encoded by Fut1.
- prot_pool -> prot_O09164 in the cytoplasm. usage_prot_O09164, encoded by Sod3.
- prot_pool -> prot_O09173 in the cytoplasm. usage_prot_O09173, encoded by Hgd.
- prot_pool -> prot_O09174 in the cytoplasm. usage_prot_O09174, encoded by Amacr.
- prot_pool -> prot_O35074 in the cytoplasm. usage_prot_O35074, encoded by Ptgis.
- prot_pool -> prot_O35084 in the cytoplasm. usage_prot_O35084, encoded by Cyp27b1.
- prot_pool -> prot_O35308 in the cytoplasm. usage_prot_O35308, encoded by Slc16a8.
- H+ [synaptic cleft] + (S)-Lactate [synaptic cleft] + 6.96959 prot_O35308 [cytoplasm] -> H+ [presynaptic cytoplasm] + (S)-Lactate [presynaptic cytoplasm]. Lactate transport, prec, encoded by Slc16a8.
- prot_pool -> prot_O35316 in the cytoplasm. usage_prot_O35316, encoded by Slc6a6.
- prot_pool -> prot_O35386 in the cytoplasm. usage_prot_O35386, encoded by Phyh.
- prot_pool -> prot_O35405 in the cytoplasm. usage_prot_O35405, encoded by Pld3.
- prot_pool -> prot_O35423 in the cytoplasm. usage_prot_O35423, encoded by Agxt.
- prot_pool -> prot_O35459 in the cytoplasm. usage_prot_O35459, encoded by Ech1.
- prot_pool -> prot_O35469 in the cytoplasm. usage_prot_O35469, encoded by Hsd3b6.
- prot_pool -> prot_O35488 in the cytoplasm. usage_prot_O35488, encoded by Slc27a2.
- prot_pool -> prot_O35490 in the cytoplasm. usage_prot_O35490, encoded by Bhmt.
- prot_pool -> prot_O35604 in the cytoplasm. usage_prot_O35604, encoded by Npc1.
- prot_pool -> prot_O35633 in the cytoplasm. usage_prot_O35633, encoded by Slc32a1.
- prot_pool -> prot_O35657 in the cytoplasm. usage_prot_O35657, encoded by Neu1.
- prot_pool -> prot_O35683 in the cytoplasm. usage_prot_O35683, encoded by Ndufa1.
- prot_pool -> prot_O35704 in the cytoplasm. usage_prot_O35704, encoded by Sptlc1.
- prot_pool -> prot_O35958 in the cytoplasm. usage_prot_O35958, encoded by Ddc.
- prot_pool -> prot_O35969 in the cytoplasm. usage_prot_O35969, encoded by Gamt.
- prot_pool -> prot_O54750 in the cytoplasm. usage_prot_O54750, encoded by Cyp2j6.
- prot_pool -> prot_O54752 in the cytoplasm. usage_prot_O54752, encoded by Naglu.
- prot_pool -> prot_O54754 in the cytoplasm. usage_prot_O54754, encoded by Aox1.
- prot_pool -> prot_O54865 in the cytoplasm. usage_prot_O54865, encoded by Gucy1b1.
- prot_pool -> prot_O54904 in the cytoplasm. usage_prot_O54904, encoded by B3galt1.
- prot_pool -> prot_O54905 in the cytoplasm. usage_prot_O54905, encoded by B3galt2.
- prot_pool -> prot_O54984 in the cytoplasm. usage_prot_O54984, encoded by Arsa.
- prot_pool -> prot_O55023 in the cytoplasm. usage_prot_O55023, encoded by Impa1.
- prot_pool -> prot_O55026 in the cytoplasm. usage_prot_O55026, encoded by Entpd2.
- prot_pool -> prot_O55093 in the cytoplasm. usage_prot_O55093, encoded by Slc3a1.
- prot_pool -> prot_O55192 in the cytoplasm. usage_prot_O55192, encoded by Slc6a2.
- prot_pool -> prot_O55229 in the cytoplasm. usage_prot_O55229, encoded by Chkb.
- prot_pool -> prot_O55241 in the cytoplasm. usage_prot_O55241, encoded by Ppox.
- prot_pool -> prot_O70122 in the cytoplasm. usage_prot_O70122, encoded by Slc5a1.
- prot_pool -> prot_O70285 in the cytoplasm. usage_prot_O70285, encoded by Pde4a.
- prot_pool -> prot_O70286 in the cytoplasm. usage_prot_O70286, encoded by Pde4d.
- prot_pool -> prot_O70322 in the cytoplasm. usage_prot_O70322, encoded by Abcb6.
- prot_pool -> prot_O70324 in the cytoplasm. usage_prot_O70324, encoded by Slc16a2.
- prot_pool -> prot_O70451 in the cytoplasm. usage_prot_O70451, encoded by Slc16a7.
- Acetoacetate [extracellular] + H+ [extracellular] + 18.8788 prot_O70451 [cytoplasm] -> Acetoacetate [presynaptic cytoplasm] + H+ [presynaptic cytoplasm]. Acetoacetate transport via proton symport, prec, encoded by Slc16a7.
- H+ [synaptic cleft] + (S)-Lactate [synaptic cleft] + 14.0705 prot_O70451 [cytoplasm] -> H+ [presynaptic cytoplasm] + (S)-Lactate [presynaptic cytoplasm]. Lactate transport, prec, encoded by Slc16a7.
- prot_pool -> prot_O70503 in the cytoplasm. usage_prot_O70503, encoded by Hsd17b12.
- prot_pool -> prot_O70577 in the cytoplasm. usage_prot_O70577, encoded by Slc22a2.
- prot_pool -> prot_O70579 in the cytoplasm. usage_prot_O70579, encoded by Slc25a17.
- prot_pool -> prot_O88199 in the cytoplasm. usage_prot_O88199, encoded by Chst3.
- prot_pool -> prot_O88444 in the cytoplasm. usage_prot_O88444, encoded by Adcy1.
- prot_pool -> prot_O88451 in the cytoplasm. usage_prot_O88451, encoded by Rdh7.
- prot_pool -> prot_O88502 in the cytoplasm. usage_prot_O88502, encoded by Pde8a.
- prot_pool -> prot_O88561 in the cytoplasm. usage_prot_O88561, encoded by Slc27a3.
- prot_pool -> prot_O88576 in the cytoplasm. usage_prot_O88576, encoded by Slc6a18.
- prot_pool -> prot_O88587 in the cytoplasm. usage_prot_O88587, encoded by Comt.
- prot_pool -> prot_O88693 in the cytoplasm. usage_prot_O88693, encoded by Ugcg.
- prot_pool -> prot_O88736 in the cytoplasm. usage_prot_O88736, encoded by Hsd17b7.
- prot_pool -> prot_O88819 in the cytoplasm. usage_prot_O88819, encoded by Fut9.
- prot_pool -> prot_O88822 in the cytoplasm. usage_prot_O88822, encoded by Sc5d.
- prot_pool -> prot_O88862 in the cytoplasm. usage_prot_O88862, encoded by Cad.
- prot_pool -> prot_O88885 in the cytoplasm. usage_prot_O88885, encoded by Sphk1.
- prot_pool -> prot_O88909 in the cytoplasm. usage_prot_O88909, encoded by Slc22a8.
- prot_pool -> prot_O88962 in the cytoplasm. usage_prot_O88962, encoded by Cyp8b1.
- prot_pool -> prot_O88986 in the cytoplasm. usage_prot_O88986, encoded by Gcat.
- prot_pool -> prot_O89061 in the cytoplasm. usage_prot_O89061, encoded by Alad.
- prot_pool -> prot_P00375 in the cytoplasm. usage_prot_P00375, encoded by Dhfr.
- prot_pool -> prot_P00687 in the cytoplasm. usage_prot_P00687, encoded by Amy1.
- prot_pool -> prot_P00688 in the cytoplasm. usage_prot_P00688, encoded by Amy2a5.
- prot_pool -> prot_P03958 in the cytoplasm. usage_prot_P03958, encoded by Ada.
- prot_pool -> prot_P05063 in the cytoplasm. usage_prot_P05063, encoded by Aldoc.
- prot_pool -> prot_P05201 in the cytoplasm. usage_prot_P05201, encoded by Got1.
- prot_pool -> prot_P05202 in the cytoplasm. usage_prot_P05202, encoded by Got2.
- prot_pool -> prot_P07742 in the cytoplasm. usage_prot_P07742, encoded by Rrm1.
- prot_pool -> prot_P08228 in the cytoplasm. usage_prot_P08228, encoded by Sod1.
- prot_pool -> prot_P09041 in the cytoplasm. usage_prot_P09041, encoded by Pgk2.
- prot_pool -> prot_P0C1Q2 in the cytoplasm. usage_prot_P0C1Q2, encoded by Pde11a.
- prot_pool -> prot_P0C871 in the cytoplasm. usage_prot_P0C871, encoded by Pla2g4b.
- H2O + Phosphatidylethanolamine + 36.67 prot_P0C871 -> R Total 2 Position + H+ + 2-Linoleoylglycerophosphoethanolamine in the cytoplasm. Formation of 2-Linoleoylglycerophosphoethanolamine by Phospholipase A2, encoded by Pla2g4b.
- prot_pool -> prot_P10852 in the cytoplasm. usage_prot_P10852, encoded by Slc3a2.
- prot_pool -> prot_P11725 in the cytoplasm. usage_prot_P11725, encoded by Otc.
- prot_pool -> prot_P12242 in the cytoplasm. usage_prot_P12242, encoded by Ucp1.
- prot_pool -> prot_P12265 in the cytoplasm. usage_prot_P12265, encoded by Gusb.
- prot_pool -> prot_P12382 in the cytoplasm. usage_prot_P12382, encoded by Pfkl.
- prot_pool -> prot_P12710 in the cytoplasm. usage_prot_P12710, encoded by Fabp1.
- prot_pool -> prot_P12787 in the cytoplasm. usage_prot_P12787, encoded by Cox5a.
- prot_pool -> prot_P13439 in the cytoplasm. usage_prot_P13439, encoded by Umps.
- prot_pool -> prot_P13516 in the cytoplasm. usage_prot_P13516, encoded by Scd1.
- prot_pool -> prot_P15105 in the cytoplasm. usage_prot_P15105, encoded by Glul.
- prot_pool -> prot_P15327 in the cytoplasm. usage_prot_P15327, encoded by Bpgm.
- prot_pool -> prot_P15392 in the cytoplasm. usage_prot_P15392, encoded by Cyp2a4.
- prot_pool -> prot_P15539 in the cytoplasm. usage_prot_P15539, encoded by Cyp11b2.
- prot_pool -> prot_P16015 in the cytoplasm. usage_prot_P16015, encoded by Ca3.
- prot_pool -> prot_P16330 in the cytoplasm. usage_prot_P16330, encoded by Cnp.
- prot_pool -> prot_P16332 in the cytoplasm. usage_prot_P16332, encoded by Mmut.
- prot_pool -> prot_P16460 in the cytoplasm. usage_prot_P16460, encoded by Ass1.
- prot_pool -> prot_P17182 in the cytoplasm. usage_prot_P17182, encoded by Eno1.
- prot_pool -> prot_P17532 in the cytoplasm. usage_prot_P17532, encoded by Tph1.
- prot_pool -> prot_P17892 in the cytoplasm. usage_prot_P17892, encoded by Pnliprp2.
- prot_pool -> prot_P18155 in the cytoplasm. usage_prot_P18155, encoded by Mthfd2.
- prot_pool -> prot_P18293 in the cytoplasm. usage_prot_P18293, encoded by Npr1.
- prot_pool -> prot_P20108 in the cytoplasm. usage_prot_P20108, encoded by Prdx3.
- prot_pool -> prot_P21765 in the cytoplasm. usage_prot_P21765, encoded by Gpx5.
- prot_pool -> prot_P22437 in the cytoplasm. usage_prot_P22437, encoded by Ptgs1.
- prot_pool -> prot_P23492 in the cytoplasm. usage_prot_P23492, encoded by Pnp.
- prot_pool -> prot_P23589 in the cytoplasm. usage_prot_P23589, encoded by Ca5a.
- prot_pool -> prot_P23591 in the cytoplasm. usage_prot_P23591, encoded by Gfus.
- prot_pool -> prot_P24270 in the cytoplasm. usage_prot_P24270, encoded by Cat.
- prot_pool -> prot_P24527 in the cytoplasm. usage_prot_P24527, encoded by Lta4h.
- prot_pool -> prot_P24529 in the cytoplasm. usage_prot_P24529, encoded by Th.
- prot_pool -> prot_P24549 in the cytoplasm. usage_prot_P24549, encoded by Aldh1a1.
- prot_pool -> prot_P24815 in the cytoplasm. usage_prot_P24815, encoded by Hsd3b1.
- prot_pool -> prot_P26149 in the cytoplasm. usage_prot_P26149, encoded by Hsd3b2.
- prot_pool -> prot_P26150 in the cytoplasm. usage_prot_P26150, encoded by Hsd3b3.
- prot_pool -> prot_P26450 in the cytoplasm. usage_prot_P26450, encoded by Pik3r1.
- prot_pool -> prot_P27545 in the cytoplasm. usage_prot_P27545, encoded by Cers1.
- prot_pool -> prot_P27656 in the cytoplasm. usage_prot_P27656, encoded by Lipc.
- prot_pool -> prot_P28271 in the cytoplasm. usage_prot_P28271, encoded by Aco1.
- prot_pool -> prot_P28651 in the cytoplasm. usage_prot_P28651, encoded by Ca8.
- prot_pool -> prot_P29812 in the cytoplasm. usage_prot_P29812, encoded by Dct.
- prot_pool -> prot_P31240 in the cytoplasm. usage_prot_P31240, encoded by Sis.
- prot_pool -> prot_P31648 in the cytoplasm. usage_prot_P31648, encoded by Slc6a1.
- prot_pool -> prot_P31649 in the cytoplasm. usage_prot_P31649, encoded by Slc6a13.
- prot_pool -> prot_P31650 in the cytoplasm. usage_prot_P31650, encoded by Slc6a11.
- prot_pool -> prot_P31651 in the cytoplasm. usage_prot_P31651, encoded by Slc6a12.
- prot_pool -> prot_P32020 in the cytoplasm. usage_prot_P32020, encoded by Scp2.
- prot_pool -> prot_P33267 in the cytoplasm. usage_prot_P33267, encoded by Cyp2f2.
- prot_pool -> prot_P34914 in the cytoplasm. usage_prot_P34914, encoded by Ephx2.
- prot_pool -> prot_P35486 in the cytoplasm. usage_prot_P35486, encoded by Pdha1.
- prot_pool -> prot_P35487 in the cytoplasm. usage_prot_P35487, encoded by Pdha2.
- prot_pool -> prot_P35505 in the cytoplasm. usage_prot_P35505, encoded by Fah.
- prot_pool -> prot_P35576 in the cytoplasm. usage_prot_P35576, encoded by G6pc1.
- prot_pool -> prot_P35700 in the cytoplasm. usage_prot_P35700, encoded by Prdx1.
- prot_pool -> prot_P35846 in the cytoplasm. usage_prot_P35846, encoded by Fbp1.
- prot_pool -> prot_P36552 in the cytoplasm. usage_prot_P36552, encoded by Cpox.
- prot_pool -> prot_P38060 in the cytoplasm. usage_prot_P38060, encoded by Hmgcl.
- prot_pool -> prot_P40935 in the cytoplasm. usage_prot_P40935, encoded by Pnmt.
- prot_pool -> prot_P41438 in the cytoplasm. usage_prot_P41438, encoded by Slc19a1.
- prot_pool -> prot_P43023 in the cytoplasm. usage_prot_P43023, encoded by Cox6a2.
- prot_pool -> prot_P43024 in the cytoplasm. usage_prot_P43024, encoded by Cox6a1.
- prot_pool -> prot_P43081 in the cytoplasm. usage_prot_P43081, encoded by Guca1a.
- prot_pool -> prot_P45376 in the cytoplasm. usage_prot_P45376, encoded by Akr1b1.
- prot_pool -> prot_P45377 in the cytoplasm. usage_prot_P45377, encoded by Akr1b8.
- prot_pool -> prot_P47713 in the cytoplasm. usage_prot_P47713, encoded by Pla2g4a.
- H2O + Phosphatidylethanolamine + 35.3325 prot_P47713 -> R Total 2 Position + H+ + 2-Linoleoylglycerophosphoethanolamine in the cytoplasm. Formation of 2-Linoleoylglycerophosphoethanolamine by Phospholipase A2, encoded by Pla2g4a.
- prot_pool -> prot_P47857 in the cytoplasm. usage_prot_P47857, encoded by Pfkm.
- prot_pool -> prot_P47968 in the cytoplasm. usage_prot_P47968, encoded by Rpia.
- prot_pool -> prot_P48320 in the cytoplasm. usage_prot_P48320, encoded by Gad2.
- prot_pool -> prot_P48410 in the cytoplasm. usage_prot_P48410, encoded by Abcd1.
- prot_pool -> prot_P48441 in the cytoplasm. usage_prot_P48441, encoded by Idua.
- prot_pool -> prot_P48760 in the cytoplasm. usage_prot_P48760, encoded by Fpgs.
- prot_pool -> prot_P48771 in the cytoplasm. usage_prot_P48771, encoded by Cox7a2.
- prot_pool -> prot_P48962 in the cytoplasm. usage_prot_P48962, encoded by Slc25a4.
- prot_pool -> prot_P49282 in the cytoplasm. usage_prot_P49282, encoded by Slc11a2.
- prot_pool -> prot_P49442 in the cytoplasm. usage_prot_P49442, encoded by Inpp1.
- prot_pool -> prot_P49586 in the cytoplasm. usage_prot_P49586, encoded by Pcyt1a.
- prot_pool -> prot_P50992 in the cytoplasm. usage_prot_P50992, encoded by Atp4b.
- prot_pool -> prot_P51162 in the cytoplasm. usage_prot_P51162, encoded by Fabp6.
- prot_pool -> prot_P51180 in the cytoplasm. usage_prot_P51180, encoded by Mip.
- prot_pool -> prot_P51432 in the cytoplasm. usage_prot_P51432, encoded by Plcb3.
- prot_pool -> prot_P51656 in the cytoplasm. usage_prot_P51656, encoded by Hsd17b1.
- prot_pool -> prot_P51658 in the cytoplasm. usage_prot_P51658, encoded by Hsd17b2.
- prot_pool -> prot_P51660 in the cytoplasm. usage_prot_P51660, encoded by Hsd17b4.
- prot_pool -> prot_P51661 in the cytoplasm. usage_prot_P51661, encoded by Hsd11b2.
- prot_pool -> prot_P51829 in the cytoplasm. usage_prot_P51829, encoded by Adcy7.
- prot_pool -> prot_P51881 in the cytoplasm. usage_prot_P51881, encoded by Slc25a5.
- prot_pool -> prot_P52480 in the cytoplasm. usage_prot_P52480, encoded by Pkm.
- prot_pool -> prot_P52785 in the cytoplasm. usage_prot_P52785, encoded by Gucy2e.
- prot_pool -> prot_P52843 in the cytoplasm. usage_prot_P52843, encoded by Sult2a1.
- prot_pool -> prot_P52850 in the cytoplasm. usage_prot_P52850, encoded by Ndst2.
- prot_pool -> prot_P53986 in the cytoplasm. usage_prot_P53986, encoded by Slc16a1.
- Acetoacetate [extracellular] + H+ [extracellular] + 1.16513 prot_P53986 [cytoplasm] -> Acetoacetate [presynaptic cytoplasm] + H+ [presynaptic cytoplasm]. Acetoacetate transport via proton symport, prec, encoded by Slc16a1.
- H+ [synaptic cleft] + (S)-Lactate [synaptic cleft] + 7.94266 prot_P53986 [cytoplasm] -> H+ [presynaptic cytoplasm] + (S)-Lactate [presynaptic cytoplasm]. Lactate transport, prec, encoded by Slc16a1.
- prot_pool -> prot_P54751 in the cytoplasm. usage_prot_P54751, encoded by St3gal1.
- prot_pool -> prot_P54818 in the cytoplasm. usage_prot_P54818, encoded by Galc.
- prot_pool -> prot_P54869 in the cytoplasm. usage_prot_P54869, encoded by Hmgcs2.
- prot_pool -> prot_P55014 in the cytoplasm. usage_prot_P55014, encoded by Slc12a1.
- prot_pool -> prot_P55050 in the cytoplasm. usage_prot_P55050, encoded by Fabp2.
- prot_pool -> prot_P55096 in the cytoplasm. usage_prot_P55096, encoded by Abcd3.
- prot_pool -> prot_P55200 in the cytoplasm. usage_prot_P55200, encoded by Kmt2a.
- prot_pool -> prot_P56135 in the cytoplasm. usage_prot_P56135, encoded by Atp5mf.
- prot_pool -> prot_P56375 in the cytoplasm. usage_prot_P56375, encoded by Acyp2.
- prot_pool -> prot_P56383 in the cytoplasm. usage_prot_P56383, encoded by Atp5mc2.
- prot_pool -> prot_P56384 in the cytoplasm. usage_prot_P56384, encoded by Atp5mc3.
- prot_pool -> prot_P56391 in the cytoplasm. usage_prot_P56391, encoded by Cox6b1.
- prot_pool -> prot_P56393 in the cytoplasm. usage_prot_P56393, encoded by Cox7b.
- prot_pool -> prot_P56480 in the cytoplasm. usage_prot_P56480, encoded by Atp5f1b.
- prot_pool -> prot_P56501 in the cytoplasm. usage_prot_P56501, encoded by Ucp3.
- prot_pool -> prot_P56528 in the cytoplasm. usage_prot_P56528, encoded by Cd38.
- prot_pool -> prot_P56655 in the cytoplasm. usage_prot_P56655, encoded by Cyp2c38.
- prot_pool -> prot_P56656 in the cytoplasm. usage_prot_P56656, encoded by Cyp2c39.
- prot_pool -> prot_P57746 in the cytoplasm. usage_prot_P57746, encoded by Atp6v1d.
- prot_pool -> prot_P58022 in the cytoplasm. usage_prot_P58022, encoded by Loxl2.
- prot_pool -> prot_P60322 in the cytoplasm. usage_prot_P60322, encoded by Nos2.
- prot_pool -> prot_P60324 in the cytoplasm. usage_prot_P60324, encoded by Nos3.
- prot_pool -> prot_P63082 in the cytoplasm. usage_prot_P63082, encoded by Atp6v0c.
- prot_pool -> prot_P63115 in the cytoplasm. usage_prot_P63115, encoded by Slc7a10.
- prot_pool -> prot_P70126 in the cytoplasm. usage_prot_P70126, encoded by St8sia5.
- prot_pool -> prot_P70172 in the cytoplasm. usage_prot_P70172, encoded by Slc10a2.
- prot_pool -> prot_P70181 in the cytoplasm. usage_prot_P70181, encoded by Pip5k1b.
- prot_pool -> prot_P70245 in the cytoplasm. usage_prot_P70245, encoded by Ebp.
- prot_pool -> prot_P70312 in the cytoplasm. usage_prot_P70312, encoded by Has2.
- prot_pool -> prot_P70385 in the cytoplasm. usage_prot_P70385, encoded by Hsd17b3.
- prot_pool -> prot_P70404 in the cytoplasm. usage_prot_P70404, encoded by Idh3g.
- prot_pool -> prot_P70406 in the cytoplasm. usage_prot_P70406, encoded by Ucp2.
- prot_pool -> prot_P70419 in the cytoplasm. usage_prot_P70419, encoded by Galnt3.
- prot_pool -> prot_P70423 in the cytoplasm. usage_prot_P70423, encoded by Slc7a3.
- prot_pool -> prot_P70453 in the cytoplasm. usage_prot_P70453, encoded by Pde7a.
- prot_pool -> prot_P70691 in the cytoplasm. usage_prot_P70691, encoded by Ugt1a2.
- prot_pool -> prot_P84309 in the cytoplasm. usage_prot_P84309, encoded by Adcy5.
- prot_pool -> prot_P97325 in the cytoplasm. usage_prot_P97325, encoded by St3gal3.
- prot_pool -> prot_P97370 in the cytoplasm. usage_prot_P97370, encoded by Atp1b3.
- prot_pool -> prot_P97450 in the cytoplasm. usage_prot_P97450, encoded by Atp5pf.
- prot_pool -> prot_P97794 in the cytoplasm. usage_prot_P97794, encoded by Kcnj8.
- prot_pool -> prot_P97819 in the cytoplasm. usage_prot_P97819, encoded by Pla2g6.
- H2O + Phosphatidylethanolamine + 37.131 prot_P97819 -> R Total 2 Position + H+ + 2-Linoleoylglycerophosphoethanolamine in the cytoplasm. Formation of 2-Linoleoylglycerophosphoethanolamine by Phospholipase A2, encoded by Pla2g6.
- prot_pool -> prot_P98191 in the cytoplasm. usage_prot_P98191, encoded by Cds1.
- prot_pool -> prot_P99028 in the cytoplasm. usage_prot_P99028, encoded by Uqcrh.
- prot_pool -> prot_Q01065 in the cytoplasm. usage_prot_Q01065, encoded by Pde1b.
- prot_pool -> prot_Q02013 in the cytoplasm. usage_prot_Q02013, encoded by Aqp1.
- prot_pool -> prot_Q03265 in the cytoplasm. usage_prot_Q03265, encoded by Atp5f1a.
- prot_pool -> prot_Q04447 in the cytoplasm. usage_prot_Q04447, encoded by Ckb.
- prot_pool -> prot_Q04519 in the cytoplasm. usage_prot_Q04519, encoded by Smpd1.
- prot_pool -> prot_Q05117 in the cytoplasm. usage_prot_Q05117, encoded by Acp5.
- prot_pool -> prot_Q05685 in the cytoplasm. usage_prot_Q05685, encoded by Fbp2.
- prot_pool -> prot_Q05769 in the cytoplasm. usage_prot_Q05769, encoded by Ptgs2.
- prot_pool -> prot_Q05915 in the cytoplasm. usage_prot_Q05915, encoded by Gch1.
- prot_pool -> prot_Q059Q8 in the cytoplasm. usage_prot_Q059Q8, encoded by Cox6b2.
- prot_pool -> prot_Q059U0 in the cytoplasm. usage_prot_Q059U0, encoded by Agpat2.
- prot_pool -> prot_Q05A20 in the cytoplasm. usage_prot_Q05A20, encoded by Cyp1a1.
- prot_pool -> prot_Q05A37 in the cytoplasm. usage_prot_Q05A37, encoded by Has1.
- prot_pool -> prot_Q05BM9 in the cytoplasm. usage_prot_Q05BM9, encoded by Nme7.
- prot_pool -> prot_Q05CE5 in the cytoplasm. usage_prot_Q05CE5, encoded by B4galt1.
- prot_pool -> prot_Q05DE1 in the cytoplasm. usage_prot_Q05DE1, encoded by Dgkz.
- prot_pool -> prot_Q06185 in the cytoplasm. usage_prot_Q06185, encoded by Atp5me.
- prot_pool -> prot_Q06772 in the cytoplasm. usage_prot_Q06772, encoded by Cyp4a10.
- prot_pool -> prot_Q06EZ3 in the cytoplasm. usage_prot_Q06EZ3, encoded by Soat1.
- prot_pool -> prot_Q07417 in the cytoplasm. usage_prot_Q07417, encoded by Acads.
- prot_pool -> prot_Q08EC9 in the cytoplasm. usage_prot_Q08EC9, encoded by Galnt14.
- prot_pool -> prot_Q09324 in the cytoplasm. usage_prot_Q09324, encoded by Gcnt1.
- prot_pool -> prot_Q0QEL9 in the cytoplasm. usage_prot_Q0QEL9, encoded by Cs.
- prot_pool -> prot_Q0QEZ4 in the cytoplasm. usage_prot_Q0QEZ4, encoded by Sdhb.
- prot_pool -> prot_Q0VAW4 in the cytoplasm. usage_prot_Q0VAW4, encoded by Extl1.
- prot_pool -> prot_Q11127 in the cytoplasm. usage_prot_Q11127, encoded by Fut4.
- prot_pool -> prot_Q11131 in the cytoplasm. usage_prot_Q11131, encoded by Fut7.
- prot_pool -> prot_Q148B1 in the cytoplasm. usage_prot_Q148B1, encoded by Cyp2c65.
- prot_pool -> prot_Q148P2 in the cytoplasm. usage_prot_Q148P2, encoded by Oxsm.
- prot_pool -> prot_Q148Q4 in the cytoplasm. usage_prot_Q148Q4, encoded by Dhrs9.
- prot_pool -> prot_Q149L0 in the cytoplasm. usage_prot_Q149L0, encoded by Dhrs2.
- prot_pool -> prot_Q149R8 in the cytoplasm. usage_prot_Q149R8, encoded by Hs6st3.
- prot_pool -> prot_Q14B51 in the cytoplasm. usage_prot_Q14B51, encoded by Galnt5.
- prot_pool -> prot_Q14BA3 in the cytoplasm. usage_prot_Q14BA3, encoded by Slc15a1.
- prot_pool -> prot_Q14BH5 in the cytoplasm. usage_prot_Q14BH5, encoded by Pfas.
- prot_pool -> prot_Q14BN8 in the cytoplasm. usage_prot_Q14BN8, encoded by Rwdd2a.
- prot_pool -> prot_Q14BT6 in the cytoplasm. usage_prot_Q14BT6, encoded by A4gnt.
- prot_pool -> prot_Q14C44 in the cytoplasm. usage_prot_Q14C44, encoded by Tecr.
- prot_pool -> prot_Q14DH7 in the cytoplasm. usage_prot_Q14DH7, encoded by Acss3.
- prot_pool -> prot_Q1A3B0 in the cytoplasm. usage_prot_Q1A3B0, encoded by Cers3.
- prot_pool -> prot_Q1A6V0 in the cytoplasm. usage_prot_Q1A6V0, encoded by Inpp4b.
- prot_pool -> prot_Q1RLK6 in the cytoplasm. usage_prot_Q1RLK6, encoded by B3gnt4.
- prot_pool -> prot_Q2KHL4 in the cytoplasm. usage_prot_Q2KHL4, encoded by Cyp3a16.
- prot_pool -> prot_Q2NKH9 in the cytoplasm. usage_prot_Q2NKH9, encoded by Glt6d1.
- prot_pool -> prot_Q2T9H5 in the cytoplasm. usage_prot_Q2T9H5, encoded by Vnn3.
- prot_pool -> prot_Q2TK25 in the cytoplasm. usage_prot_Q2TK25, encoded by Slc2a8.
- prot_pool -> prot_Q2VTA1 in the cytoplasm. usage_prot_Q2VTA1, encoded by Synj2.
- prot_pool -> prot_Q2XU92 in the cytoplasm. usage_prot_Q2XU92, encoded by Acsbg2.
- prot_pool -> prot_Q32M04 in the cytoplasm. usage_prot_Q32M04, encoded by Prps1l1.
- prot_pool -> prot_Q37018 in the cytoplasm. usage_prot_Q37018, encoded by mt-Nd5.
- prot_pool -> prot_Q3KNK3 in the cytoplasm. usage_prot_Q3KNK3, encoded by Cyb5r2.
- prot_pool -> prot_Q3T9E7 in the cytoplasm. usage_prot_Q3T9E7, encoded by Slc14a1.
- prot_pool -> prot_Q3T9H9 in the cytoplasm. usage_prot_Q3T9H9, encoded by Fads3.
- prot_pool -> prot_Q3TA19 in the cytoplasm. usage_prot_Q3TA19, encoded by Slc4a1.
- prot_pool -> prot_Q3TA21 in the cytoplasm. usage_prot_Q3TA21, encoded by Cyp7b1.
- prot_pool -> prot_Q3TAH6 in the cytoplasm. usage_prot_Q3TAH6, encoded by Mansc1.
- prot_pool -> prot_Q3TAS8 in the cytoplasm. usage_prot_Q3TAS8, encoded by Dpysl3.
- prot_pool -> prot_Q3TAW7 in the cytoplasm. usage_prot_Q3TAW7, encoded by Glb1.
- prot_pool -> prot_Q3TB95 in the cytoplasm. usage_prot_Q3TB95, encoded by Man2b1.
- prot_pool -> prot_Q3TCD4 in the cytoplasm. usage_prot_Q3TCD4, encoded by Eci2.
- prot_pool -> prot_Q3TCI8 in the cytoplasm. usage_prot_Q3TCI8, encoded by Gne.
- prot_pool -> prot_Q3TCW3 in the cytoplasm. usage_prot_Q3TCW3, encoded by Fuca1.
- prot_pool -> prot_Q3TDK1 in the cytoplasm. usage_prot_Q3TDK1, encoded by Pigc.
- prot_pool -> prot_Q3TDR0 in the cytoplasm. usage_prot_Q3TDR0, encoded by Kdsr.
- prot_pool -> prot_Q3TED0 in the cytoplasm. usage_prot_Q3TED0, encoded by Slco2a1.
- prot_pool -> prot_Q3TEF1 in the cytoplasm. usage_prot_Q3TEF1, encoded by Gclc.
- prot_pool -> prot_Q3TEL5 in the cytoplasm. usage_prot_Q3TEL5, encoded by Lipa.
- prot_pool -> prot_Q3TF14 in the cytoplasm. usage_prot_Q3TF14, encoded by Ahcy.
- prot_pool -> prot_Q3TF25 in the cytoplasm. usage_prot_Q3TF25, encoded by Atp5po.
- prot_pool -> prot_Q3TF56 in the cytoplasm. usage_prot_Q3TF56, encoded by Pigq.
- prot_pool -> prot_Q3TFB5 in the cytoplasm. usage_prot_Q3TFB5, encoded by Nans.
- prot_pool -> prot_Q3TFH8 in the cytoplasm. usage_prot_Q3TFH8, encoded by Pgm3.
- prot_pool -> prot_Q3TFM8 in the cytoplasm. usage_prot_Q3TFM8, encoded by H6pd.
- prot_pool -> prot_Q3TFQ8 in the cytoplasm. usage_prot_Q3TFQ8, encoded by Pygb.
- prot_pool -> prot_Q3TG86 in the cytoplasm. usage_prot_Q3TG86, encoded by Cyp11b1.
- prot_pool -> prot_Q3TGH1 in the cytoplasm. usage_prot_Q3TGH1, encoded by Nnt.
- prot_pool -> prot_Q3THM1 in the cytoplasm. usage_prot_Q3THM1, encoded by Uqcrc1.
- prot_pool -> prot_Q3THQ0 in the cytoplasm. usage_prot_Q3THQ0, encoded by Hexa.
- prot_pool -> prot_Q3TI06 in the cytoplasm. usage_prot_Q3TI06, encoded by Ugdh.
- prot_pool -> prot_Q3TI27 in the cytoplasm. usage_prot_Q3TI27, encoded by Prps1.
- prot_pool -> prot_Q3TI34 in the cytoplasm. usage_prot_Q3TI34, encoded by Gpx4.
- prot_pool -> prot_Q3TIA9 in the cytoplasm. usage_prot_Q3TIA9, encoded by Asns.
- prot_pool -> prot_Q3TIE8 in the cytoplasm. usage_prot_Q3TIE8, encoded by Dld.
- prot_pool -> prot_Q3TIF7 in the cytoplasm. usage_prot_Q3TIF7, encoded by Smyd3.
- prot_pool -> prot_Q3TJ21 in the cytoplasm. usage_prot_Q3TJ21, encoded by Pycr2.
- prot_pool -> prot_Q3TJ66 in the cytoplasm. usage_prot_Q3TJ66, encoded by Aldob.
- prot_pool -> prot_Q3TJQ2 in the cytoplasm. usage_prot_Q3TJQ2, encoded by Slc35b2.